A KEGG organism pathway
Organism: Streptococcus pneumoniae SPNA45 (serotype 3) (Prokaryotes > Bacteria > Bacilli > Streptococcus)
Derived from the reference map by orthology, which does not show that the pathway is active here.

[Reaction sequence 1]
1. D-Fructose 6-phosphate => D-Glucosamine 6-phosphate. L-Glutamine + D-Fructose 6-phosphate <=> L-Glutamate + D-Glucosamine 6-phosphate (R00768, EC 2.6.1.16). Catalysed by glutamine---fructose-6-phosphate transaminase (isomerizing): SPNA45_01768.
2. D-Glucosamine 6-phosphate <=> alpha-D-Glucosamine 1-phosphate. alpha-D-Glucosamine 1-phosphate <=> D-Glucosamine 6-phosphate (R02060, EC 5.4.2.10). Catalysed by phosphoglucosamine mutase: SPNA45_00662.
3. alpha-D-Glucosamine 1-phosphate => N-Acetyl-alpha-D-glucosamine 1-phosphate. Acetyl-CoA + alpha-D-Glucosamine 1-phosphate <=> CoA + N-Acetyl-alpha-D-glucosamine 1-phosphate (R05332, EC 2.3.1.157). Catalysed by bifunctional UDP-N-acetylglucosamine pyrophosphorylase / glucosamine-1-phosphate N-acetyltransferase: SPNA45_01285.
4. N-Acetyl-alpha-D-glucosamine 1-phosphate => UDP-N-acetyl-alpha-D-glucosamine. UTP + N-Acetyl-alpha-D-glucosamine 1-phosphate <=> Diphosphate + UDP-N-acetyl-alpha-D-glucosamine (R00416, EC 2.7.7.23). Catalysed by bifunctional UDP-N-acetylglucosamine pyrophosphorylase / glucosamine-1-phosphate N-acetyltransferase: SPNA45_01285.
5. UDP-N-acetyl-alpha-D-glucosamine => UDP-N-acetyl-3-(1-carboxyvinyl)-D-glucosamine. Phosphoenolpyruvate + UDP-N-acetyl-alpha-D-glucosamine <=> UDP-N-acetyl-3-(1-carboxyvinyl)-D-glucosamine + Orthophosphate (R00660, EC 2.5.1.7). Catalysed by UDP-N-acetylglucosamine 1-carboxyvinyltransferase: murZ (SPNA45_01376), murA1 (SPNA45_00251).
6. UDP-N-acetyl-3-(1-carboxyvinyl)-D-glucosamine => UDP-N-acetylmuramate. UDP-N-acetylmuramate + NAD+ <=> UDP-N-acetyl-3-(1-carboxyvinyl)-D-glucosamine + NADH + H+ (R03191, EC 1.3.1.98). Catalysed by UDP-N-acetylmuramate dehydrogenase: murB (SPNA45_00814). Alternatively: UDP-N-acetylmuramate + NADP+ <=> UDP-N-acetyl-3-(1-carboxyvinyl)-D-glucosamine + NADPH + H+ (R03192, EC 1.3.1.98). Catalysed by UDP-N-acetylmuramate dehydrogenase: murB.

[Reaction sequence 2]
1. alpha-D-Glucose => alpha-D-Glucose 6-phosphate. ATP + alpha-D-Glucose <=> ADP + alpha-D-Glucose 6-phosphate (R01786, EC 2.7.1.2). Catalysed by glucokinase: glkA (SPNA45_01009).
2. alpha-D-Glucose 6-phosphate <=> D-Glucose 1-phosphate. D-Glucose 1-phosphate <=> alpha-D-Glucose 6-phosphate (R00959, EC 5.4.2.2). Catalysed by phosphoglucomutase: pgmA (SPNA45_00722), SPNA45_01684.
3. D-Glucose 1-phosphate <=> UDP-glucose. UTP + D-Glucose 1-phosphate <=> Diphosphate + UDP-glucose (R00289, EC 2.7.7.9). Catalysed by UTP--glucose-1-phosphate uridylyltransferase: hasC (SPNA45_00118), SPNA45_01685.

[Reaction sequence 3]
1. alpha-D-Galactose => alpha-D-Galactose 1-phosphate. ATP + alpha-D-Galactose <=> ADP + alpha-D-Galactose 1-phosphate (R01092, EC 2.7.1.6). Catalysed by galactokinase: galK (SPNA45_00398).
2. alpha-D-Galactose 1-phosphate <=> UDP-alpha-D-galactose. UDP-glucose + alpha-D-Galactose 1-phosphate <=> D-Glucose 1-phosphate + UDP-alpha-D-galactose (R00955, EC 2.7.7.12). Catalysed by UDPglucose--hexose-1-phosphate uridylyltransferase: galT (SPNA45_00399), SPNA45_00417.

[Further reactions]
  UDP-glucose => UDP-glucuronate. UDP-glucose + H2O + 2 NAD+ <=> UDP-glucuronate + 2 NADH + 2 H+ (R00286, EC 1.1.1.22). Catalysed by UDPglucose 6-dehydrogenase: ugd (SPNA45_01890), SPNA45_01687.
  D-Fructose 6-phosphate <=> D-Mannose 6-phosphate. D-Mannose 6-phosphate <=> D-Fructose 6-phosphate (R00772, EC 5.3.1.8). Catalysed by mannose-6-phosphate isomerase: pmi (SPNA45_01065).
  UDP-glucose <=> UDP-alpha-D-galactose (R00291, EC 5.1.3.2). Catalysed by UDP-glucose 4-epimerase: galE (SPNA45_00620), SPNA45_00385, SPNA45_00418.
  D-Glucosamine 6-phosphate => D-Fructose 6-phosphate. D-Glucosamine 6-phosphate + H2O <=> D-Fructose 6-phosphate + Ammonia (R00765, EC 3.5.99.6). Catalysed by glucosamine-6-phosphate deaminase: nagB (SPNA45_00790).
  N-Acetyl-D-mannosamine 6-phosphate <=> N-Acetyl-D-glucosamine 6-phosphate. N-Acetyl-D-glucosamine 6-phosphate <=> N-Acetyl-D-mannosamine 6-phosphate (R02087, EC 5.1.3.9). Catalysed by N-acylglucosamine-6-phosphate 2-epimerase: SPNA45_00555.
  N-Acetyl-D-glucosamine 6-phosphate => D-Glucosamine 6-phosphate. N-Acetyl-D-glucosamine 6-phosphate + H2O <=> D-Glucosamine 6-phosphate + Acetate (R02059, EC 3.5.1.25). Catalysed by N-acetylglucosamine-6-phosphate deacetylase: SPNA45_00165.
  Chitobiose => N-Acetyl-D-glucosamine. Chitobiose + H2O <=> 2 N-Acetyl-D-glucosamine (R00022, EC 3.2.1.52). Catalysed by hexosaminidase: strH (SPNA45_01971), gcnA (SPNA45_00068).
  alpha-D-Glucose 6-phosphate <=> beta-D-Fructose 6-phosphate (R02740, EC 5.3.1.9). Catalysed by glucose-6-phosphate isomerase: pgi (SPNA45_00138).
  alpha-D-Glucose 6-phosphate <=> D-Fructose 6-phosphate (R13199, EC 5.3.1.9). Catalysed by glucose-6-phosphate isomerase: pgi.
  D-Glucose 1-phosphate <=> ADP-glucose. ATP + D-Glucose 1-phosphate <=> Diphosphate + ADP-glucose (R00948, EC 2.7.7.27). Catalysed by glucose-1-phosphate adenylyltransferase: glgC (SPNA45_01413), SPNA45_01414.
  D-Mannose => D-Mannose 6-phosphate. Protein N(pi)-phospho-L-histidine + D-Mannose <=> Protein histidine + D-Mannose 6-phosphate (R02630, EC 2.7.1.191). Catalysed by mannose PTS system EIIA component: SPNA45_01965, SPNA45_02017; mannose PTS system EIIAB component: manL (SPNA45_01754); mannose PTS system EIIC component: SPNA45_01967, SPNA45_02015, manM (SPNA45_01755); mannose PTS system EIID component: SPNA45_02014, SPNA45_01966, manN (SPNA45_01756).
  D-Fructose => D-Fructose 6-phosphate. ATP + D-Fructose <=> ADP + D-Fructose 6-phosphate (R00760, EC 2.7.1.4). Catalysed by fructokinase: scrK (SPNA45_00522).
  D-Glucose => alpha-D-Glucose 6-phosphate. Protein N(pi)-phospho-L-histidine + D-Glucose <=> Protein histidine + alpha-D-Glucose 6-phosphate (R02738, EC 2.7.1.199). Catalysed by glucose PTS system EIICB or EIICBA component: SPNA45_00556.

[Other genes on the map]
  nanH (SPNA45_00565): putative N-acetylneuraminate lyase [K01639; EC 4.1.3.3]

Name of this pathway: Amino sugar and nucleotide sugar metabolism - Streptococcus pneumoniae SPNA45 (serotype 3)
KEGG pathway snu00520
Class: Metabolism > Glycan biosynthesis and metabolism

[Modules complete in this genome]
  UDP-Glc biosynthesis, Glc => UDP-Glc (M00549)
  UDP-Gal biosynthesis, Gal => UDP-Gal (M00554)
  UDP-GlcNAc biosynthesis, prokaryotes, Fru-6P => UDP-GlcNAc (M00909)
  UDP-MurNAc biosynthesis, Fru-6P => UDP-MurNAc (M00995)
